One subsystem of Vibrio_SEED_model (ashi198/FBA_analysis), a genome-scale metabolic model of an organism or community that the file does not name: 6 reactions and 1 gene.
The model file names no subsystems; reactions are grouped by the subsystem or pathway that their identifiers have in BiGG, VMH, KEGG or MetaCyc, so a group may be only a fragment of its pathway.

reaction | equation | compartment | EC | gene rule | PMID
hydroxycinnamoyl CoA anthocyanidin 3 5 diglucoside 5 O glucoside 6 O hydroxycinnamoyltransferase | 4-Coumaroyl-CoA + Pelargonin <=> CoA + Pelargonidin 3-O-beta-D-glucoside 5-O-(6-coumaroyl-beta-D-glucoside) | cytosol_0 | 2.3.1.153 | fig|6666666.1014822.peg.1731 | -
hydroxycinnamoyl CoA anthocyanidin 3 5 diglucoside 5 O glucoside 6 O hydroxycinnamoyltransferase | Caffeoyl-CoA + Cyanin <=> CoA + Cyanidin 3-glucoside 5-caffeoylglucoside | cytosol_0 | 2.3.1.153 | fig|6666666.1014822.peg.1731 | -
hydroxycinnamoyl CoA anthocyanidin 3 5 diglucoside 5 O glucoside 6 O hydroxycinnamoyltransferase | Caffeoyl-CoA + Delphin <=> CoA + Delphinidin 3-glucoside 5-caffoyl-glucoside | cytosol_0 | 2.3.1.153 | fig|6666666.1014822.peg.1731 | -
hydroxycinnamoyl CoA anthocyanidin 3 5 diglucoside 5 O glucoside 6 O hydroxycinnamoyltransferase | 4-Coumaroyl-CoA + Delphin <=> CoA + Delphinidin 3-O-beta-D-glucoside 5-O-(6-coumaroyl-beta-D-glucoside) | cytosol_0 | 2.3.1.153 | fig|6666666.1014822.peg.1731 | -
hydroxycinnamoyl CoA anthocyanidin 3 5 diglucoside 5 O glucoside 6 O hydroxycinnamoyltransferase | Caffeoyl-CoA + Pelargonin <=> CoA + Pelargonidin 3-glucoside 5-caffeoylglucoside | cytosol_0 | 2.3.1.153 | fig|6666666.1014822.peg.1731 | -
hydroxycinnamoyl CoA anthocyanidin 3 5 diglucoside 5 O glucoside 6 O hydroxycinnamoyltransferase | 4-Coumaroyl-CoA + Cyanin <=> CoA + Cyanidin 3-O-beta-D-glucoside 5-O-(6-coumaroyl-beta-D-glucoside) | cytosol_0 | 2.3.1.153 | fig|6666666.1014822.peg.1731 | -

Subsystem: Anthocyanin biosynthesis